573.0 (lanl/friendlyNets): Pentose phosphate pathway
Organism: Klebsiella pneumoniae
21 reactions and 31 genes.
The model file names no subsystems; reactions are grouped by the subsystem or pathway that their identifiers have in BiGG, VMH, KEGG or MetaCyc, so a group may be only a fragment of its pathway.

1. ATP:D-ribose 5-phosphotransferase (rxn00772_c0), EC 2.7.1.15
   ATP + D-Ribose → ADP + H+ + ribose-5-phosphate  (cytosol)
   Genes: WP_004179897.1 or WP_004217808.1

2. D-ribose-5-phosphate aldose-ketose-isomerase (rxn00777_c0), EC 5.3.1.6
   ribose-5-phosphate ⇌ D-Ribulose5-phosphate  (cytosol)
   Genes: WP_002916495.1

3. D-Ribulose-5-phosphate 3-epimerase (rxn01116_c0), EC 5.1.3.1
   D-Ribulose5-phosphate ⇌ D-Xylulose5-phosphate  (cytosol)
   Genes: WP_002920259.1 or WP_004151641.1 or WP_002905133.1

4. Sedoheptulose-7-phosphate:D-glyceraldehyde-3-phosphate glycolaldehyde transferase (rxn01200_c0), EC 2.2.1.1
   Glyceraldehyde3-phosphate + Sedoheptulose7-phosphate ⇌ ribose-5-phosphate + D-Xylulose5-phosphate  (cytosol)
   Genes: WP_002893604.1 or WP_002895757.1 or WP_002893603.1 or WP_002895753.1 or WP_002916513.1 or WP_002913734.1

5. ATP:D-ribose-5-phosphate diphosphotransferase (rxn00770_c0), EC 2.7.6.1
   ATP + ribose-5-phosphate ⇌ AMP + H+ + PRPP  (cytosol)
   Genes: WP_002910407.1

6. D-Ribose 1,5-phosphomutase (rxn00778_c0), EC 5.4.2.2, 5.4.2.7
   Ribose 1-phosphate ⇌ ribose-5-phosphate  (cytosol)
   Genes: WP_004151380.1

7. ATP:2-dehydro-3-deoxy-D-gluconate 6-phosphotransferase (rxn01123_c0), EC 2.7.1.178, 2.7.1.45
   ATP + 2-keto-3-deoxygluconate → ADP + H+ + 2-Keto-3-deoxy-6-phosphogluconate  (cytosol)
   Genes: WP_002921434.1

8. 2-dehydro-3-deoxy-D-gluconate-6-phosphate D-glyceraldehyde-3-phosphate-lyase (rxn03884_c0), EC 4.1.2.-, 4.1.2.14
   2-Keto-3-deoxy-6-phosphogluconate ⇌ Pyruvate + Glyceraldehyde3-phosphate  (cytosol)
   Genes: WP_002911423.1

9. sedoheptulose-7-phosphate:D-glyceraldehyde-3-phosphate glyceronetransferase (rxn01333_c0), EC 2.2.1.2
   Glyceraldehyde3-phosphate + Sedoheptulose7-phosphate ⇌ D-fructose-6-phosphate + D-Erythrose4-phosphate  (cytosol)
   Genes: WP_002887897.1 or WP_002913732.1

10. 2-deoxy-D-ribose-5-phosphate acetaldehyde-lyase (D-glyceraldehyde-3-phosphate-forming) (rxn00784_c0), EC 4.1.2.4
   deoxyribose-5-phosphate ⇌ Acetaldehyde + Glyceraldehyde3-phosphate  (cytosol)
   Genes: WP_002887784.1 or WP_004190109.1

11. ATP:(R)-glycerate 2-phosphotransferase (rxn08647_c0), EC 2.7.1.-, 2.7.1.165, 2.7.1.31
   ATP + Glycerate → ADP + H+ + 2-Phospho-D-glycerate  (cytosol)
   Genes: WP_002901726.1 or WP_002917950.1

12. ATP:ribose-1,5-bisphosphate phosphotransferase (rxn04651_c0), EC 2.7.4.23
   Ribose 1,5-bisphosphate + ATP → ADP + H+ + PRPP  (cytosol)
   Genes: WP_004151727.1

13. 6-Phospho-D-glucono-1,5-lactone lactonohydrolase (rxn01476_c0), EC 3.1.1.31
   6-phospho-D-glucono-1-5-lactone + H2O → H+ + 6-Phospho-D-gluconate  (cytosol)
   Genes: WP_002895166.1

14. 6-Phospho-D-gluconate hydro-lyase(2-dehydro-3-deoxy-6-phospho-D-gluconate-forming) (rxn01477_c0), EC 4.2.1.12
   6-Phospho-D-gluconate → H2O + 2-Keto-3-deoxy-6-phosphogluconate  (cytosol)
   Genes: WP_002911425.1

15. 6-Phospho-D-gluconate:NADP+ 2-oxidoreductase (decarboxylating) (rxn01115_c0), EC 1.1.1.351, 1.1.1.44
   NADP + 6-Phospho-D-gluconate → NADPH + CO2 + D-Ribulose5-phosphate  (cytosol)
   Genes: WP_032410417.1

16. 6-phospho-D-gluconate:NADP+ 2-oxidoreductase (rxn01475_c0), EC 1.1.1.43
   NADP + 6-Phospho-D-gluconate ⇌ 6-Phospho-2-dehydro-D-gluconate + NADPH  (cytosol)
   Genes: WP_002921928.1

17. 6-Phospho-D-gluconate hydro-lyase(2-dehydro-3-deoxy-6-phospho-D-gluconate-forming) (rxn15296_c0), EC 4.2.1.12
   6-Phospho-D-gluconate → H2O + 2-Dehydro-3-deoxy-D-galactonate 6-phosphate  (cytosol)
   Genes: WP_002911425.1

18. 2-Deoxy-D-ribose 1-phosphate 1,5-phosphomutase (rxn01986_c0), EC 5.4.2.7
   deoxyribose-1-phosphate ⇌ deoxyribose-5-phosphate  (cytosol)
   Genes: WP_004151380.1

19. Deoxyribokinase (rxn01987_c0), EC 2.7.1.15
   ADP + H+ + deoxyribose-5-phosphate ⇌ Thyminose + ATP  (cytosol)
   Genes: WP_004179897.1 or WP_004217808.1

20. D-Gluconate:(acceptor) 2-oxidoreductase (rxn01279_c0), EC 1.1.99.3
   FAD + H+ + GLCN ⇌ 2-Dehydro-D-gluconate + FADH2  (cytosol)
   Genes: WP_004175724.1 or WP_004217197.1 or WP_002908285.1

21. ATP:D-Gluconate 6-phosphotransferase (rxn01275_c0), EC 2.7.1.12
   ATP + GLCN → ADP + H+ + 6-Phospho-D-gluconate  (cytosol)
   Genes: WP_002920775.1